filtered-Reactions.tbl (DriesClose/Validation-PaRMMoSaHN): 2'-deoxy-alpha-D-ribose 1-phosphate degradation
Organism: an organism or community that the file does not name
4 reactions and 2 genes.

- Ribose 1-phosphate ⇌ ribose-5-phosphate in the cytosol. D-Ribose 1,5-phosphomutase (EC 5.4.2.7, 2.7.5.6), encoded by MAHDIM_05740.
- deoxyribose-1-phosphate ⇌ deoxyribose-5-phosphate in the cytosol. 2-Deoxy-D-ribose 1-phosphate 1,5-phosphomutase (EC 5.4.2.7, 2.7.5.6), encoded by MAHDIM_05740.
- deoxyribose-5-phosphate ⇌ Acetaldehyde + Glyceraldehyde3-phosphate in the cytosol. 2-deoxy-D-ribose-5-phosphate acetaldehyde-lyase (D-glyceraldehyde-3-phosphate-forming) (EC 4.1.2.4), encoded by MAHDIM_07840.
- Ribose 1-phosphate ⇌ alpha-D-Ribose 5-phosphate in the cytosol. D-Ribose 1,5-phosphomutase (EC 5.4.2.7, 2.7.5.6), encoded by MAHDIM_05740.